One subsystem of 1948480.0 (lanl/friendlyNets), a genome-scale metabolic model of Dehalococcoidia bacterium UBA2158: 15 reactions and 3 genes.
The model file names no subsystems; reactions are grouped by the subsystem or pathway that their identifiers have in BiGG, VMH, KEGG or MetaCyc, so a group may be only a fragment of its pathway.

1. L-Glutamate:tRNA(Glu) ligase (AMP-forming), EC 6.1.1.17, 6.1.1.24
   tRNA-Glu + ATP + L-Glutamate -> L-Glutamyl-tRNA-Glu + PPi + AMP + H+  (cytosol)
   Genes: MCZ7576424.1 or MCZ7576424.1

2. protoheme IX farnesyltransferase, EC 2.5.1.-
   Heme + Farnesyldiphosphate + H2O -> hemeO + PPi + H+  (cytosol)
   Genes: MCZ7578379.1

3. 5-aminolevulinate hydro-lyase (adding 5-aminolevulinate and cyclizing; porphobilinogen-forming), EC 4.2.1.24
   2 5-Aminolevulinate -> 2 H2O + H+ + Porphobilinogen  (cytosol)

4. porphobilinogen:(4-[2-carboxyethyl]-3-[carboxymethyl]pyrrol-2-yl)methyltransferase (hydrolysing), EC 2.5.1.61, 4.3.1.8
   4 Porphobilinogen + H2O -> Hydroxymethylbilane + 4 NH3  (cytosol)
   Genes: MCZ7578244.1

5. Hydroxymethylbilane hydro-lyase(cyclizing), EC 4.2.1.75
   Hydroxymethylbilane -> UroporphyrinogenIII + H2O  (cytosol)

6. S-Adenosyl-L-methionine:uroporphyrin-III C-methyltransferase, EC 2.1.1.107
   2 S-Adenosyl-L-methionine + UroporphyrinogenIII -> 2 S-Adenosyl-homocysteine + H+ + Precorrin 2  (cytosol)

7. S-Adenosyl-L-methionine:uroporphyrin-III C-methyltransferase, EC 1.3.1.76
   Precorrin 2 + NAD -> Sirohydrochlorin + NADH + 2 H+  (cytosol)

8. S-Adenosyl-L-methionine:uroporphyrin-III C-methyltransferase, EC 4.99.1.4
   Sirohydrochlorin + Fe2+ -> 2 H+ + Siroheme  (cytosol)

9. ATP:cobinamide Cobeta-adenosyltransferase, EC 2.5.1.17
   ATP + H+ + Cobinamide -> Triphosphate + Adenosyl cobinamide  (cytosol)

10. rxn04413, EC 2.7.1.156
   Adenosyl cobinamide + GTP -> GDP + H+ + Adenosyl cobinamide phosphate  (cytosol)

11. Adenosyl cobinamide phosphate guanyltransferase, EC 2.7.7.62
   Adenosyl cobinamide phosphate + GTP -> Adenosylcobinamide-GDP + PPi + H+  (cytosol)

12. Adenosylcobalamin 5'-phosphate synthase, EC 2.7.8.26
   alpha-Ribazole + Adenosylcobinamide-GDP -> H+ + GMP + Calomide  (cytosol)

13. Nicotinate-nucleotide:dimethylbenzimidazole phospho-D-ribosyltransferase, EC 2.4.2.21
   Nicotinate ribonucleotide + Dimethylbenzimidazole -> H+ + Niacin + alpha-Ribazole 5'-phosphate  (cytosol)

14. alpha-ribazole 5-phosphate phosphatase, EC 3.1.3.73
   alpha-Ribazole 5'-phosphate + H2O -> alpha-Ribazole + Phosphate  (cytosol)

15. 7(1)-hydroxychlorophyll-a:NAD+ oxidoreductase, EC 1.1.1.294
   NAD + 7(1)-Hydroxychlorophyll a -> NADH + H+ + Chlorophyll b  (cytosol)

Genes: MCZ7578244.1, MCZ7576424.1, MCZ7578379.1

Subsystem: Porphyrin and chlorophyll metabolism